SRR9221893.asm1 (Gibbons-Lab/2021_microbiome_course_data): Exchange and demand reactions
Organism: an organism or community that the file does not name
281 reactions.

Boundary reactions, cytosol, leaves the system: 2-Octaprenyl-6-hydroxyphenol; Molybdate; Siroheme.

Boundary reactions, extracellular space, both ways: 1,4-alpha-D-glucan; 2',3'-Cyclic AMP; 2',3'-Cyclic CMP; 2',3'-Cyclic GMP; 2',3'-Cyclic UMP; 2,5-diketo-D-gluconate; 2-Aminoethylphosphonate; 2-Dehydro-3-deoxy-D-gluconate; 2 Hydroxymethyl phenol; N 2 methyl 3 5 dinitrophenyl 4 methyl 3 5 dinitroaniline; 2 methylpropanoic acid; 2-Oxobutanoate; 2-Phosphoglycolate; N N bis 3 5 dinitrotolyl amine; 3 CMP; 3 methylbutanoic acid; 3 UMP; 4-Aminobutanoate; 4-aminobenzoyl-glutamate; 4-Amino-5-hydroxymethyl-2-methylpyrimidine; 4-Hydroxy-benzyl alcohol; Trans 4 Hydroxy L proline; 5'-deoxyribose; 5-Methylcytosine; L-alanine-L-glutamate; L-Cysteate; 4-aminobenzoate-glutamate; L Arabinitol; Acetate; Acetoacetate; Acetaldehyde; N-Acetyl-D-glucosamine; N-Acetyl-D-mannosamine; N-Acetylneuraminate; R Acetoin; Adenine; Adenosine; Ala L asp L; Ala L glu L; D-Alanine; L-Alanine; D-Alanyl-D-alanine; L alaninylhistidine; L alaninylleucine; L alaninylthreonine; L alaninyltryptophan; D-Allose; N-Acetyl-D-glucosamine(anhydrous)N-Acetylmuramic acid; L-Arabinose; Arbutin; L-Arginine; L-Ascorbate; L-Asparagine; L-Aspartate; Biotin; Benzoate; Calcium; L-Carnosine; Cellobiose; Cys Gly; Choline; Choline sulfate; N,N'-diacetylchitobiose; Citrate; Chloride; CO2; Carbon monoxide; Coenzyme A; Co2+; Creatine cytosol; L-Carnitine; Copper; L-Cysteine; Cytidine; 2,3-dihydroxybenzoate; Deoxyadenosine; DAMP; DCMP; Deoxycytidine; Dextrin; Deoxyguanosine; Diacetyl; Deoxyinosine; Deoxyribose; DTMP; DUMP; Deoxyuridine; 1-deoxy-D-xylulose; Enterochelin; Ethanolamine; Flavin adenine dinucleotide oxidized; Fe2+; Iron (Fe3+); Fe(III)dicitrate; Ferrypyoverdine P putida KT2440 specific; Fe-enterobactin; FMN C17H19N4O9P; Folate; Formate; N-Formimidoyl-L-glutamate; D-Fructose; Fumarate; Sn-Glycero-3-phosphocholine; Sn-Glycero-3-phosphoethanolamine; Glycerophosphoglycerol; Sn-Glycero-3-phospho-1-inositol; Glycerophosphoserine; Beta D-Galactose; D-Galactose; D-Galactarate; D Galactarate; Galactomannan(n=4 repeat units mannose, alpha-1,4 man); Galactomannan(n=6 repeat units mannose, alpha-1,4 man); Galactitol; D-Galacturonate; D-Glucosamine; Glycolaldehyde; D-Glucose; Alpha D-glucose; Glucomannan (n=4 repeat units, glc beta-1,4 man); Glucomannan (n=6 repeat units, glc beta-1,4 man); D-Gluconate; D-Glucuronate; L-Glutamine; L-Glutamate; Beta-1,3/1,4-glucan (Barley, n=4, Glc beta1->3,4 Glc); Beta-1,3/1,4-glucan (Barley, n=6, Glc beta1->3,4 Glc); Gly asn L; Gly asp L; Glycine; Gly glu L; Gly pro L C7H12N2O3; Glycine betaine; Glycerol 2-phosphate; Glycerol 3-phosphate; Glycerol; Glycolate; L glycinylglutamine; L glycinylglutamate; Glycylglycine; L Glycinylmethionine; Glycylphenylalanine; L glycinylserine; Guanosine; Oxidized glutathione; Reduced glutathione; Guanine; Hydrogen; Hydrogen peroxide; H2O.

Boundary reactions, extracellular space, both ways: Hydrogen sulfide; H+; Hydroxylamine; Bicarbonate; Hexanesulfonate; L-Histidine; L histidinylglycine; L histidinylhistidine; Hydroquinone; Hypoxanthine; Isobutanol; Indole 3 acetaldehyde; L-Isoleucine; Indole 3 acetate; Myo-Inositol; Inosine; Iron bound extracellular staphyloferrin A; Iron bound extracellular staphyloferrin B; Potassium; L-Lactate; Lactose; L-Leucine; Leucylleucine; Laminaribiose; L-Lysine; Alpha Methyl D glucoside; L-Malate; Maltose; Maltoheptaose; Maltohexaose; Maltotriose; Maltotetraose; D-Mannose; Mannobiose (beta-1,4); 2(alpha-D-Mannosyl)-D-glycerate; Mannotriose (beta-1,4); Beta Methylglucoside; Melibiose; Methanol; Met L ala L C8H16N2O3S; D-Methionine; L-Methionine; L methionine R oxide; L Methionine S oxide; L-methionine-R-sulfoxide; L-Methionine Sulfoxide; Magnesium; Manganese; D-Mannitol 1-phosphate; D-Mannitol; Molybdate; Methanesulfonate; (2R,4S)-2-methyl-2,3,3,4-tetrahydroxytetrahydrofuran; Nitrogen; Ammonium; NMN; Nitrite; Nitrate; Nitric oxide; O2; Octadecenoate (n-C18:1); Ornithine; Oxalate; Phenylacetaldehyde; Phenylethyl alcohol; Phenethylamine; L-Phenylalanine; Protoheme; Phosphate; (R)-Pantothenate; Propanoyl phosphate; Diphosphate; L-Proline; L-Prolinylglycine; Proline-histidine-glutamine tripeptide; Pseudouridine; Putrescine; Pyridoxine; Pyoverdine P putida specific; Alpha-D-Ribose 5-phosphate; Raffinose; D-Ribose; Riboflavin C17H20N4O6; L-Rhamnose; Sulfur; Salmochelin-S4; Salmochelin-S4-Fe-III; Salicin; D-Sorbitol; Selenate; D-Serine; L-Serine; Serine-glutamine-glycine tripeptide; Selenite; Sulfite; Sulfate; Spermidine; Staphyloferrin A; Staphyloferrin B; Succinate; Sucrose; D-Tagatose; Taurine; Tetrathionate; Tagatose; Thiamin; L-Threonine; L-Threonine O-3-phosphate; Thymine; Thymidine; 2 4 6 Trinitrotoluene; Trehalose; L-Tryptophan; Thiosulfate; L-Tyrosine; Undecaprenyl diphosphate; Undecaprenyl phosphate; UDPglucose; Uracil; Urate; Uridine; L-Valine; Xanthine; Xylotriose; D-Xylose; Xylan (4 backbone units, 1 glcur side chain); Xylobiose; Zinc.